One subsystem of 488.146 (emmamglass/reconstructor), a genome-scale metabolic model of Neisseria mucosa: 10 reactions and 15 genes.
The model file names no subsystems; reactions are grouped by the subsystem or pathway that their identifiers have in BiGG, VMH, KEGG or MetaCyc, so a group may be only a fragment of its pathway.
The model names genes by KEGG entries, such as nsf:FAH66_07275. These are probably homologs, not this organism's own genes.

1. ATP:carbamate phosphotransferase, EC 2.7.2.2
   Carbamate + ATP ⇌ ADP + Carbamoylphosphate  (cytosol)
   Genes: nsf:FAH66_07275 or nsf:FAH66_07255 or nsf:FAH66_10510 or haxi:HAALTHF_04080n

2. reduced ferredoxin:dinitrogen oxidoreductase (ATP-hydrolysing), EC 1.18.6.1
   N2 + 16 H2O + 16 ATP + 8 Reducedferredoxin ⇌ H2 + 16 ADP + 16 Phosphate + 2 NH3 + 6 H+ + 8 Oxidizedferredoxin  (cytosol)
   Genes: blab:EYS05_10025

3. ethylnitronate:oxygen 2-oxidoreductase (nitrite-forming), EC 1.13.12.16
   Ethylnitronate + FMNH2 + O2 + H+ ⇌ FMN + Nitrite + H2O + Acetaldehyde  (cytosol)
   Genes: nsf:FAH66_05705

4. ammonia:ferricytochrome-c oxidoreductase, EC 1.7.2.2
   2 H2O + NH3 + 6 Cytochrome c3+ ⇌ 7 H+ + Nitrite + 6 Cytochrome c2+  (cytosol)
   Genes: pala:CO695_09645

5. Nitrite Reductase (No-Forming), EC 1.7.2.1
   H+ + Nitrite + Cytochrome c2+ ⇌ H2O + Cytochrome c3+ + NO  (cytosol)
   Genes: nfv:FAH67_01590 or put:PT7_3282 or nwe:SAMEA3174300_1210

6. Nitrous-Oxide:Ferricytochrome-C Oxidoreductase, EC 1.7.2.5
   2 NO + AH2 ⇌ Nitrous oxide + H2O + A  (cytosol)
   Genes: txi:TH3_16230 or nsf:FAH66_01750

7. Nitrogen:Ferricytochrome-C Oxidoreductase (N2O-Forming), EC 1.7.2.4
   H2O + N2 + A ⇌ Nitrous oxide + AH2  (cytosol)
   Genes: nsf:FAH66_00790

8. Nitric-Oxide:Oxidized Azurin Oxidoreductase, EC 1.7.2.1
   Oxidized azurin + H2O + NO ⇌ Reduced azurin + H+ + Nitrite  (cytosol)
   Genes: nfv:FAH67_01590 or put:PT7_3282 or nwe:SAMEA3174300_1210

9. ammonium-hydroxide:NADP+ oxidoreductase, EC 1.7.1.4
   3 NADH + 4 H+ + Nitrite → NH4OH + H2O + 3 NAD  (cytosol)
   Genes: aprs:BI364_15200

10. Nitrile aminohydrolase, EC 3.5.5.1, 3.5.5.2, 3.5.5.5
   R-CN + 2 H2O ⇌ NH3 + Carboxylic acid  (cytosol)
   Genes: pse:NH8B_1273

Genes: nsf:FAH66_07275, nsf:FAH66_07255, nsf:FAH66_10510, haxi:HAALTHF_04080n, blab:EYS05_10025, nsf:FAH66_05705, txi:TH3_16230, nsf:FAH66_01750, pala:CO695_09645, nfv:FAH67_01590, put:PT7_3282, nwe:SAMEA3174300_1210, aprs:BI364_15200, pse:NH8B_1273, nsf:FAH66_00790

Subsystem: Nitrogen metabolism